Nucleotide Metabolism in an organism or community that the file does not name
Subsystem of SRR9274985.asm1 (Gibbons-Lab/2021_microbiome_course_data), a genome-scale metabolic model of an organism or community that the file does not name. It holds 16 reactions and 15 genes.
The model file names no subsystems; reactions are grouped by the subsystem or pathway that their identifiers have in BiGG, VMH, KEGG or MetaCyc, so a group may be only a fragment of its pathway.

- AMP + Inorganic triphosphate <=> ADP + Diphosphate in the cytosol. Adenylate kinase (Inorganic triphosphate) (EC 2.7.4.3), encoded by k141_24_33.
- AMP + Inorganic triphosphate <=> ADP + Diphosphate in the cytosol. Adenylate kinase (Inorganic triphosphate), encoded by k141_24_33.
- ADPribose + H2O => AMP + Alpha-D-Ribose 5-phosphate + 2 H+ in the cytosol. ADPribose diphosphatase, encoded by k141_77_56.
- 5-amino-1-(5-phospho-D-ribosyl)imidazole + ATP + Bicarbonate => 5-amino-1-(5-phospho-D-ribosyl)imidazole-4-carboxylate + ADP + H+ + Phosphate in the cytosol. NCAIR synthetase and NCAIR mutase, encoded by k141_36_31 and k141_36_32.
- L-Aspartate + Carbamoyl phosphate => N-Carbamoyl-L-aspartate + H+ + Phosphate in the cytosol. Aspartate carbamoyltransferase, encoded by k141_84_10.
- ATP + Pyridoxamine => ADP + Pyridoxamine 5'-phosphate + H+ in the cytosol. ATP pyridoxal 5'-phosphotransferase, encoded by k141_31_70.
- Cytidine + DTTP <=> CMP + DTDP + H+ in the cytosol. DTTP cytidine 5'-phosphotransferase, no gene assigned.
- DTTP + Nicotinamide adenine dinucleotide <=> DTDP + Nicotinamide adenine dinucleotide phosphate + H+ in the cytosol. NAD kinase dTTP, encoded by k141_23_45.
- ATP + Ammonium + UTP => ADP + CTP + 2 H+ + Phosphate in the cytosol. CTP synthase  NH3 (EC 6.3.4.2), encoded by k141_59_45.
- (S)-Dihydroorotate + Nicotinamide adenine dinucleotide => H+ + Nicotinamide adenine dinucleotide - reduced + Orotate in the cytosol. Dihydoorotic acid dehydrogenase NAD, encoded by k141_84_14 and k141_84_15.
- ATP + Deoxyribose => 2-Deoxy-D-ribose 5-phosphate + ADP + H+ in the cytosol. Deoxyribokinase, encoded by k141_62_11.
- ATP + L-Glutamate + TRNA (Glu) => AMP + L-Glutamyl-tRNA(Glu) + Diphosphate in the cytosol. Glutamyl-tRNA synthetase, encoded by k141_26_2.
- 5-Methylcytosine + H2O + H+ => Ammonium + Thymine in the cytosol. 5-Methylcytosine aminohydrolase (EC 3.5.4.1), encoded by k141_40_9 or k141_50_14.
- Inosine + Phosphate <=> Hypoxanthine + Alpha-D-Ribose 1-phosphate in the cytosol. Purine-nucleoside phosphorylase (Inosine), no gene assigned.
- Phosphate + Xanthosine <=> Alpha-D-Ribose 1-phosphate + Xanthine in the cytosol. Purine-nucleoside phosphorylase (Xanthosine), no gene assigned.
- Cytidine + ITP => CMP + IDP + H+ in the cytosol. ITP cytidine 5'-phosphotransferase, encoded by k141_45_66.